Other Amino Acid Metabolism in Saccharomyces cerevisiae S288C
Subsystem of cerevisiaeMod1aAccoa (notblank/Sacaromises-B-and-C), a genome-scale metabolic model of Saccharomyces cerevisiae S288C. It holds 7 reactions and 9 genes.
The model file names no subsystems; reactions are grouped by the subsystem or pathway that their identifiers have in BiGG, VMH, KEGG or MetaCyc, so a group may be only a fragment of its pathway.

- 4 Acetamidobutanoate + H2O -> 4-Aminobutanoate + Acetate in the cytosol. 4 acetamidobutyrate deacetylase (EC 3.5.1.63), no gene assigned.
- 4-Aminobutanal + H2O + NAD+ -> 4-Aminobutanoate + 2 H+ + NADH in the mitochondria. Aminobutyraldehyde dehydrogenase  mitochondrial (EC 1.2.1.-, 1.2.1.19, 1.2.1.3), encoded by ALD4 or ALD5.
- Glycylpeptide + Tetradecanoyl-CoA (n-C14:0CoA) -> CoA + N Tetradecanoylglycylpeptide in the cytosol. Glycylpeptide N tetradecanoyltransferase (EC 2.3.1.97), encoded by NMT1.
- Alpha Aminopropiononitrile + 2 H2O -> L-Alanine + Ammonium in the cytosol. Nitrilase (EC 3.5.5.1), encoded by NIT1 or NIT2 or NIT3.
- L-Alanine + Reduced glutathione -> Cys Gly + 5 L Glutamyl L alanine in the cytosol. G glutamyltransferase (EC 2.3.2.2), encoded by ECM38.
- Gamma Amino gamma cyanobutanoate + 2 H2O -> L-Glutamate + Ammonium in the cytosol. Nitrilase (EC 3.5.5.1), encoded by NIT1 or NIT3 or NIT2.
- Acetyl-CoA + Peptide -> Nalpha Acetylpeptide + CoA + H+ in the cytosol. Peptide alpha N acetyltransferase (EC 2.3.1.88), encoded by NAT1 or NAT2.

Genes: ALD4, ALD5, NMT1, ECM38, NIT1, NIT2, NIT3, NAT1, NAT2